One subsystem of Klebsiella_oxytoca_Metacyc (JunGeng/Microbiota-D3), a genome-scale metabolic model of Klebsiella oxytoca: 5 reactions and 12 genes.

1. 2,3-diketo-L-gulonate reductase, EC 1.1.1.130
   2,3-dioxo-L-gulonate + NADH + H+ → 3-keto-L-gulonate + NAD+  (system)
   Genes: WP_047722826.1
   Evidence: PMID 13926592

2. 3-keto-L-gulonate kinase
   3-keto-L-gulonate + ATP → ADP + 3-keto-L-gulonate 6-phosphate + H+  (system)
   Genes: WP_032718800.1 or WP_047723786.1

3. 3-keto-L-gulonate-6-phosphate decarboxylase, EC 4.1.1.85
   3-keto-L-gulonate 6-phosphate + H+ → CO2 + L-xylulose 5-phosphate  (system)
   Genes: WP_009652369.1 or WP_047722824.1

4. L-ribulose-5-phosphate 3-epimerase, EC 5.1.3.22
   L-xylulose 5-phosphate → L-ribulose 5-phosphate  (system)
   Genes: WP_009653713.1 or WP_032748734.1 or WP_047724776.1

5. L-ribulose-5-phosphate 4-epimerase, EC 5.1.3.4
   L-ribulose 5-phosphate ⇌ D-xylulose 5-phosphate  (system)
   Genes: WP_014227900.1 or WP_014839773.1 or WP_032748736.1 or WP_047724775.1

Subsystem: L-ascorbate degradation II (bacterial, aerobic)